AGORA 1.03 Morganella morganii subsp. morganii KT: Ubiquinone and other terpenoid-quinone biosynthesis
Organism: Morganella morganii subsp. morganii KT
27 reactions and 24 genes.

reaction | equation | compartment | EC | gene rule | PMID
2OMMBOX: oxidoreductase | 2-Octaprenyl-3-methyl-6-methoxy-1,4-benzoquinone + NADPH + O2 -> H2O + NADP+ + 2-Octaprenyl-3-methyl-5-hydroxy-6-methoxy-1,4-benzoquinone | cytosol | - | g.24411.CDS.678 or g.24411.CDS.3468 | -
AMMQLT8: S-adenosylmethione:2-demthylmenaquinole methyltransferase (menaquinone 8) | 2-Demethylmenaquinol 8 + S-Adenosyl-L-methionine -> S-Adenosyl-L-homocysteine + H+ + Menaquinol 8 | cytosol | 2.1.1.163 | 1124991.3.peg.3076 | -
AMMQT8r: S-adenosylmethione:2-demthylmenaquinone methyltransferase (menaquinone 8) | 2-Demethylmenaquinone 8 + S-Adenosyl-L-methionine <-> S-Adenosyl-L-homocysteine + H+ + Menaquinone 8 | cytosol | - | g.24411.CDS.3002 | -
PHYQS: 2-heptaprenyl-1,4-naphthoquinone methyltransferase (EC 2.1.1.163) | S-Adenosyl-L-methionine + Demethylphylloquinone <-> S-Adenosyl-L-homocysteine + H+ + phylloquinone | cytosol | - | g.24411.CDS.3002 | -
CHRPL: Chorismate pyruvate lyase | chorismate -> 4-hydroxybenzoate + pyruvate | cytosol | 4.1.3.40 | 1124991.3.peg.3115 | -
HBZOPT: Hydroxybenzoate octaprenyltransferase | 4-hydroxybenzoate + all-trans-Octaprenyl diphosphate -> 3-Octaprenyl-4-hydroxybenzoate + Diphosphate | cytosol | 2.5.1.39 | 1124991.3.peg.3114 | -
OPHBDC: Octaprenyl-hydroxybenzoate decarboxylase | 3-Octaprenyl-4-hydroxybenzoate + H+ -> 2-Octaprenylphenol + CO2 | cytosol | 4.1.1.98 | 1124991.3.peg.3068 and 1124991.3.peg.437 | -
NOPHMO: R04987 | 2-Octaprenylphenol + H+ + NADPH + O2 -> 2-Octaprenyl-6-hydroxyphenol + H2O + NADP+ | cytosol | - | g.24411.CDS.3084 | -
OHPHM: 2-octaprenyl-6-hydroxyphenol methylase | 2-Octaprenyl-6-hydroxyphenol + S-Adenosyl-L-methionine -> 2-Octaprenyl-6-methoxyphenol + S-Adenosyl-L-homocysteine + H+ | cytosol | 2.1.1.222 | 1124991.3.peg.1782 | -
2OMPHH: 2-octaprenyl-6-methoxyphenol hydroxylase | 2-Octaprenyl-6-methoxyphenol + O2 -> 2-Octaprenyl-6-methoxy-1,4-benzoquinone + H2O | cytosol | - | g.24411.CDS.3388 | -
OMPHHX: 2-octaprenyl-6-methoxyphenol hydroxylase | 2-Octaprenyl-6-methoxyphenol + 0.5 O2 -> 2-Octaprenyl-6-methoxy-1,4-benzoquinol | cytosol | - | 1124991.3.peg.3169 | -
OMBZLM: 2-Octaprenyl-6-methoxy-benzoquinol methylase | 2-Octaprenyl-6-methoxy-1,4-benzoquinol + S-Adenosyl-L-methionine -> 2-Octaprenyl-3-methyl-6-methoxy- 1,4-benzoquinol + S-Adenosyl-L-homocysteine + H+ | cytosol | 2.1.1.201 | 1124991.3.peg.3076 | -
OMMBLHX: 2-Octaprenyl-3-methyl-6-methoxy-1,4-benzoquinol hydroxylase | 2-Octaprenyl-3-methyl-6-methoxy- 1,4-benzoquinol + 0.5 O2 -> 2-Octaprenyl-3-methyl-5-hydroxy-6-methoxy-1,4-benzoquinol | cytosol | - | 1124991.3.peg.3168 or 1124991.3.peg.751 | -
DMQMT: 3-Dimethylubiquinonol 3-methyltransferase | 2-Octaprenyl-3-methyl-5-hydroxy-6-methoxy-1,4-benzoquinol + S-Adenosyl-L-methionine -> S-Adenosyl-L-homocysteine + H+ + Ubiquinol-8 | cytosol | 2.1.1.64 | 1124991.3.peg.1782 | -
OMMBLHX3: 2-Octaprenyl-3-methyl-6-methoxy-1,4-benzoquinol hydroxylase (anaerobic) | 2-Octaprenyl-3-methyl-6-methoxy- 1,4-benzoquinol + 2 ATP + 3 H2O + NAD+ -> 2-Octaprenyl-3-methyl-5-hydroxy-6-methoxy-1,4-benzoquinol + 2 ADP + 3 H+ + NADH + 2 phosphate | cytosol | - | - | -
OMPHHX3: 2-octaprenyl-6-methoxyphenol hydroxylase (anaerobic) | 2-Octaprenyl-6-methoxyphenol + 2 ATP + 3 H2O + NAD+ -> 2-Octaprenyl-6-methoxy-1,4-benzoquinol + 2 ADP + 3 H+ + NADH + 2 phosphate | cytosol | - | - | -
OPHHX: 2-Octaprenylphenol hydroxylase | 2-Octaprenylphenol + 0.5 O2 -> 2-Octaprenyl-6-hydroxyphenol | cytosol | - | 1124991.3.peg.3074 | -
OPHHX3: 2-Octaprenylphenol hydroxylase (anaerobic) | 2-Octaprenylphenol + 2 ATP + 3 H2O + NAD+ -> 2-Octaprenyl-6-hydroxyphenol + 2 ADP + 3 H+ + NADH + 2 phosphate | cytosol | - | - | -
ICHORS: isochorismate synthase | chorismate <-> Isochorismate | cytosol | 5.4.4.2 | 1124991.3.peg.465 | -
SEPHCHS: 2-succinyl-5-enolpyruvyl-6-hydroxy-3-cyclohexene-1-carboxylic-acid synthase | 2-Oxoglutarate + H+ + Isochorismate -> 2-Succinyl-5-enolpyruvyl-6-hydroxy-3-cyclohexene-1-carboxylate + CO2 | cytosol | - | 1124991.3.peg.466 | -
SHCHCS3: 2-succinyl-6-hydroxy-2,4-cyclohexadiene-1-carboxylate synthase | 2-Succinyl-5-enolpyruvyl-6-hydroxy-3-cyclohexene-1-carboxylate -> 2-Succinyl-6-hydroxy-2,4-cyclohexadiene-1-carboxylate + pyruvate | cytosol | 4.2.99.20 | 1124991.3.peg.467 | -
SUCBZS: O-succinylbenzoate-CoA synthase | 2-Succinyl-6-hydroxy-2,4-cyclohexadiene-1-carboxylate -> H2O + o-Succinylbenzoate | cytosol | 4.2.1.113 | 1124991.3.peg.469 | -
SUCBZL: o-succinylbenzoate-CoA ligase | ATP + CoA + o-Succinylbenzoate -> AMP + Diphosphate + O-Succinylbenzoyl-CoA | cytosol | 6.2.1.26 | 1124991.3.peg.470 | -
DHNAS: 1,4-dihydroxy-2-naphthoyl-CoA synthase | H+ + O-Succinylbenzoyl-CoA -> 1,4-Dihydroxy-2-naphthoyl-CoA + H2O | cytosol | - | 1124991.3.peg.468 | -
NCOAH: 1,4-dihydroxy-2-naphthoyl-CoA hydrolase | 1,4-Dihydroxy-2-naphthoyl-CoA + H2O -> CoA + 1,4-Dihydroxy-2-naphthoate + H+ | cytosol | - | 1124991.3.peg.598 | -
DHNAOT: 1,4-dihydroxy-2-naphthoate octaprenyltransferase | 1,4-Dihydroxy-2-naphthoate + all-trans-Octaprenyl diphosphate -> 2-Demethylmenaquinone 8 + CO2 + H+ + Diphosphate | cytosol | - | 1124991.3.peg.1640 | -
NPHS: naphthoate synthase | O-Succinylbenzoyl-CoA -> CoA + 1,4-Dihydroxy-2-naphthoate | cytosol | 4.1.3.36 | g.24411.CDS.955 | -